KBase model GCF_000347635.1: Glyoxylate and dicarboxylate metabolism
Organism: Paraglaciecola psychrophila 170
9 reactions and 11 genes.
The model file names no subsystems; reactions are grouped by the subsystem or pathway that their identifiers have in BiGG, VMH, KEGG or MetaCyc, so a group may be only a fragment of its pathway.

reaction | equation | compartment | EC | gene rule | PMID
rxn01280_c0: (R)-Glycerate:NAD+ oxidoreductase | NAD + Glycerate <=> NADH + H+ + Tartronate semialdehyde | cytosol | 1.1.1.60 | C427_RS11675 | -
rxn01015_c0: hydroxypyruvate aldose-ketose-isomerase | Hydroxypyruvate <=> Tartronate semialdehyde | cytosol | 5.3.1.22 | C427_RS12715 | -
rxn01281_c0: (R)-Glycerate:NADP+ oxidoreductase | NADP + Glycerate <=> NADPH + H+ + Tartronate semialdehyde | cytosol | 1.1.1.60 | C427_RS11675 | -
rxn00336_c0: isocitrate glyoxylate-lyase (succinate-forming) | Isocitrate <=> Succinate + Glyoxalate | cytosol | 4.1.3.1 | C427_RS17570 | -
rxn05734_c0: aldehyde dehydrogenase (glyoxylate, NAD) | H2O + NAD + Glyoxalate <=> NADH + 2 H+ + Oxalate | cytosol | - | C427_RS13105 | -
rxn00328_c0: 4-hydroxy-2-oxoglutarate glyoxylate-lyase (pyruvate-forming) | 4-Hydroxy-2-oxoglutarate <=> Pyruvate + Glyoxalate | cytosol | 4.1.3.16, 4.1.3.42 | C427_RS19225 | -
rxn00006_c0: hydrogen-peroxide:hydrogen-peroxide oxidoreductase | 2 H2O2 => 2 H2O + O2 | cytosol | 1.11.1.21, 1.11.1.6 | C427_RS04085 and C427_RS04920 | -
rxn00691_c0: 10-Formyltetrahydrofolate amidohydrolase | H2O + 10-Formyltetrahydrofolate => Formate + H+ + Tetrahydrofolate | cytosol | 3.5.1.10 | C427_RS01730 | -
rxn00371_c0: Formate:NAD+ oxidoreductase | NAD + Formate => NADH + CO2 | cytosol | 1.17.1.9, 1.2.1.2 | C427_RS11315 or (C427_RS07275 and C427_RS01120) | -

Genes: C427_RS11675, C427_RS17570, C427_RS12715, C427_RS13105, C427_RS04085, C427_RS04920, C427_RS19225, C427_RS01730, C427_RS11315, C427_RS07275, C427_RS01120